Cardiolipin Biosynthesis CL(i-12:0/a-15:0/17:0/i-20:0) (SMP0362004)

Organism: Homo sapiens
Category: Metabolite Pathway / Metabolic

Description:
Cardiolipin (CL) is an important component of the inner mitochondrial membrane where it constitutes about 20% of the total lipid composition. It is essential for the optimal function of numerous enzymes that are involved in mitochondrial energy metabolism (Wikipedia). Cardiolipin biosynthesis occurs mainly in the mitochondria, but there also exists an alternative synthesis route for CDP-diacylglycerol that takes place in the endoplasmic reticulum. This second route may supplement this pathway. All membrane-localized enzymes are coloured dark green in the image. First, dihydroxyacetone phosphate (or glycerone phosphate) from glycolysis is used by the cytosolic enzyme glycerol-3-phosphate dehydrogenase [NAD(+)] to synthesize sn-glycerol 3-phosphate. Second, the mitochondrial outer membrane enzyme glycerol-3-phosphate acyltransferase esterifies an acyl-group to the sn-1 position of sn-glycerol 3-phosphate to form 1-acyl-sn-glycerol 3-phosphate (lysophosphatidic acid or LPA). Third, the enzyme 1-acyl-sn-glycerol-3-phosphate acyltransferase converts LPA into phosphatidic acid (PA or 1,2-diacyl-sn-glycerol 3-phosphate) by esterifying an acyl-group to the sn-2 position of the glycerol backbone. PA is then transferred to the inner mitochondrial membrane to continue cardiolipin synthesis. Fourth, magnesium-dependent phosphatidate cytidylyltransferase catalyzes the conversion of PA into CDP-diacylglycerol. Fifth, CDP-diacylglycerol--glycerol-3-phosphate 3-phosphatidyltransferase synthesizes phosphatidylglycerophosphate (PGP). Sixth, phosphatidylglycerophosphatase and protein-tyrosine phosphatase dephosphorylates PGP to form phosphatidylglycerol (PG). Last, cardiolipin synthase catalyzes the synthesis of cardiolipin by transferring a phosphatidyl group from a second CDP-diacylglycerol to PG. It requires a divalent metal cation cofactor.

Proteins:
Glycerol-3-phosphate dehydrogenase [NAD(+)], cytoplasmic (GPD1, P21695); 1-Acyl-sn-glycerol-3-phosphate acyltransferase epsilon (AGPAT5, Q9NUQ2); Phosphatidate cytidylyltransferase 2 (CDS2, O95674); CDP-diacylglycerol--glycerol-3-phosphate 3-phosphatidyltransferase, mitochondrial (PGS1, Q32NB8); Phosphatidylglycerophosphatase and protein-tyrosine phosphatase 1 (PTPMT1, Q8WUK0); Cardiolipin synthase (CRLS1, Q9UJA2); Glycerol-3-phosphate acyltransferase

Genes in the diagram:
GPAM

Metabolites:
Anteisopentadecanoyl-CoA; CDP-DG(i-12:0/a-15:0); Coenzyme A; Cytidine monophosphate; Cytidine triphosphate; Dihydroxyacetone phosphate; Glycerol 3-phosphate; Hydrogen Ion; Isododecanoyl-CoA; LysoPA(i-12:0/0:0); NAD; NADH; PA(i-12:0/a-15:0); PG(16:0/16:0); PGP(i-12:0/a-15:0); Phosphate; Pyrophosphate; Water

Reactions among these elements:
1. Dihydroxyacetone phosphate + NADH => Glycerol 3-phosphate + NAD; catalyst: Glycerol-3-phosphate dehydrogenase [NAD(+)], cytoplasmic (GPD1)
2. Isododecanoyl-CoA + Glycerol 3-phosphate => Coenzyme A + LysoPA(i-12:0/0:0); catalyst: Glycerol-3-phosphate acyltransferase (GPAM)
3. LysoPA(i-12:0/0:0) + Anteisopentadecanoyl-CoA => PA(i-12:0/a-15:0) + Coenzyme A; catalyst: 1-Acyl-sn-glycerol-3-phosphate acyltransferase epsilon (AGPAT5)
4. Cytidine triphosphate + PA(i-12:0/a-15:0) => Pyrophosphate + CDP-DG(i-12:0/a-15:0); catalyst: Phosphatidate cytidylyltransferase 2 (CDS2)
5. CDP-DG(i-12:0/a-15:0) + Glycerol 3-phosphate => PGP(i-12:0/a-15:0) + Cytidine monophosphate; catalyst: CDP-diacylglycerol--glycerol-3-phosphate 3-phosphatidyltransferase, mitochondrial (PGS1)

References:
PMID 16678169, PMID 21173190, PMID 22409430, PMID 18238778, PMID 16460752, PMID 24549054, PMID 7772607, PMID 14702039, PMID 17974005